One subsystem of AGORA2 Streptococcus pneumoniae 2009, a genome-scale metabolic model of Streptococcus pneumoniae 2009, version 2.01: 6 reactions and 4 genes.

1. L-arabinitol:NADP oxidoreductase, EC 1.1.1.21
   L-arabinitol + NADP+ <=> L-arabinose + H+ + NADPH  (cytosol)
   Genes: D058_RS22220
   MetaNetX MNXR757

2. L-arabinose isomerase, EC 5.3.1.4
   L-arabinose <=> L-Ribulose  (cytosol)
   MetaNetX MNXR5440

3. 2-dehydro-3-deoxygluconokinase, EC 2.7.1.178, 2.7.1.45
   2-Dehydro-3-deoxy-D-gluconate + ATP => 2-Dehydro-3-deoxy-D-gluconate 6-phosphate + ADP + H+  (cytosol)
   Genes: D058_RS13560

4. L-ribulose-5-phosphate 3-epimerase, EC 5.1.3.22, 5.-.-.-
   L-Ribulose 5-phosphate <=> L-Xylulose 5-phosphate  (cytosol)
   Genes: 1239791.3.383_38.peg
   MetaNetX MNXR5347

5. L-ribulose-phosphate 4-epimerase, EC 5.1.3.4
   L-Ribulose 5-phosphate <=> D-xylulose 5-phosphate(2-)  (cytosol)
   Genes: D058_RS17555
   MetaNetX MNXR4588

6. xylose isomerase, EC 5.3.1.5
   aldehydo-D-xylose <=> D-xylulose  (cytosol)
   MetaNetX MNXR93714

Subsystem: Pentose and glucuronate interconversions